One subsystem of AGORA2 Streptococcus pneumoniae SP23 BS72, a genome-scale metabolic model of Streptococcus pneumoniae SP23 BS72, version 2.01: 3 reactions.

1. beta-glucuronidase, hyaluronan degradation, EC 3.2.1.31
   H2O + hyaluronan → D-glucuronate + hyaluronan degradation product 1  (extracellular space)

2. beta-N-acetylhexosaminidase, hyaluronan degradation, EC 3.2.1.52
   H2O + hyaluronan degradation product 1 → N-acetyl-D-glucosamine + hyaluronan biosynthesis, precursor 1  (extracellular space)

3. beta-glucuronidase, hyaluronan degradation, EC 3.2.1.31
   2 H2O + hyaluronan biosynthesis, precursor 1 → N-acetyl-D-glucosamine + D-glucuronate  (extracellular space)

Subsystem: Hyaluronan metabolism